iCN718 strain model 470.2669: ASN transport
Organism: Acinetobacter baumannii strain 470.2669
3 reactions.

1. L asparagine reversible transport via proton symport
   L-Asparagine [extracellular space] + H+ [extracellular space] → L-Asparagine [cytosol] + H+ [cytosol]

2. L-asparagine transport via ABC system
   L-Asparagine [extracellular space] + ATP C10H12N5O13P3 [cytosol] + H2O [cytosol] → ADP C10H12N5O10P2 [cytosol] + L-Asparagine [cytosol] + H+ [cytosol] + Phosphate [cytosol]

3. L-asparagine transport in via sodium symport
   L-Asparagine [extracellular space] + Sodium [extracellular space] → L-Asparagine [cytosol] + Sodium [cytosol]